# Cardiolipin Biosynthesis CL(20:2(11Z,14Z)/20:2(11Z,14Z)/18:1(9Z)/22:5(4Z,7Z,10Z,13Z,16Z)) (SMP0329649)

Organism: Mus musculus
Category: Metabolite Pathway / Metabolic

## Summary
Cardiolipin (CL) is an important component of the inner mitochondrial membrane where it constitutes about 20% of the total lipid composition. It is essential for the optimal function of numerous enzymes that are involved in mitochondrial energy metabolism (Wikipedia). Cardiolipin biosynthesis occurs mainly in the mitochondria, but there also exists an alternative synthesis route for CDP-diacylglycerol that takes place in the endoplasmic reticulum. This second route may supplement this pathway. All membrane-localized enzymes are coloured dark green in the image. First, dihydroxyacetone phosphate (or glycerone phosphate) from glycolysis is used by the cytosolic enzyme glycerol-3-phosphate dehydrogenase [NAD(+)] to synthesize sn-glycerol 3-phosphate. Second, the mitochondrial outer membrane enzyme glycerol-3-phosphate acyltransferase esterifies an acyl-group to the sn-1 position of sn-glycerol 3-phosphate to form 1-acyl-sn-glycerol 3-phosphate (lysophosphatidic acid or LPA). Third, the enzyme 1-acyl-sn-glycerol-3-phosphate acyltransferase converts LPA into phosphatidic acid (PA or 1,2-diacyl-sn-glycerol 3-phosphate) by esterifying an acyl-group to the sn-2 position of the glycerol backbone. PA is then transferred to the inner mitochondrial membrane to continue cardiolipin synthesis. Fourth, magnesium-dependent phosphatidate cytidylyltransferase catalyzes the conversion of PA into CDP-diacylglycerol. Fifth, CDP-diacylglycerol--glycerol-3-phosphate 3-phosphatidyltransferase synthesizes phosphatidylglycerophosphate (PGP). Sixth, phosphatidylglycerophosphatase and protein-tyrosine phosphatase dephosphorylates PGP to form phosphatidylglycerol (PG). Last, cardiolipin synthase catalyzes the synthesis of cardiolipin by transferring a phosphatidyl group from a second CDP-diacylglycerol to PG. It requires a divalent metal cation cofactor.

## References
PMID 3027100, PMID 3755721, PMID 3015943, PMID 1721057, PMID 16682971, PMID 16141072